Path2Models BMID000000142036: Fatty acid elongation
Organism: Danio rerio
32 reactions and 51 genes.
The model assigns no subsystems; reactions are grouped by the KEGG pathway of their KEGG reaction, so a group may be only a fragment of its pathway. Arrows are two-way because the pipeline did not curate directions.

reaction | equation | compartment | EC | gene rule | PMID
MNXR14765_i: hexadecanoyl-CoA:NADP+ trans-2-oxidoreductase | H(+) + (E)-hexadec-2-enoyl-CoA + NADPH <-> NADP(+) + palmitoyl-CoA | intracellular | 1.3.1.38, 1.3.1.8 | mecr or acadl or acadm or acox3 or acox1 or acadvl | -
MNXR15513_i: trans-Tetradec-2-enoyl-CoA reductase | H(+) + NADPH + trans-tetradec-2-enoyl-CoA <-> myristoyl-CoA(4-) + NADP(+) | intracellular | 1.3.1.38, 1.3.1.8 | mecr or acadl or acadm or acox3 or acox1 or acadvl | -
MNXR15466_i: trans-Dodec-2-enoyl-CoA reductase | H(+) + NADPH + trans-dodec-2-enoyl-CoA(4-) <-> lauroyl-CoA(4-) + NADP(+) | intracellular | 1.3.1.38, 1.3.1.8 | mecr or acadl or acadm or acox3 or acox1 | -
MNXR347_i: Lauroyl-CoA:acetyl-CoA C-acyltransferase | CoA + 3-oxotetradecanoyl-CoA <-> acetyl-CoA(4-) + lauroyl-CoA(4-) | intracellular | 2.3.1.155, 2.3.1.16, 2.3.1.9 | hadhb or acaa2 or acaa1 | -
MNXR348_i: myristoyl-CoA:acetylCoA C-myristoyltransferase | CoA + 3-oxopalmitoyl-CoA(4-) <-> acetyl-CoA(4-) + myristoyl-CoA(4-) | intracellular | 2.3.1.155, 2.3.1.16, 2.3.1.9 | hadhb or acaa2 or acaa1 | -
MNXR346_i: Decanoyl-CoA:acetyl-CoA C-acyltransferase | CoA + 3-oxolauroyl-CoA <-> acetyl-CoA(4-) + decanoyl-CoA | intracellular | 2.3.1.155, 2.3.1.16, 2.3.1.9 | hadhb or acaa2 or acaa1 | -
MNXR345_i: Octanoyl-CoA:acetyl-CoA C-acyltransferase | CoA + 3-oxodecanoyl-CoA <-> acetyl-CoA(4-) + octanoyl-CoA(4-) | intracellular | 2.3.1.155, 2.3.1.16, 2.3.1.9 | hadhb or acaa2 or acaa1 | -
MNXR344_i: Hexanoyl-CoA:acetyl-CoA C-acyltransferase | CoA + 3-oxooctanoyl-CoA <-> acetyl-CoA(4-) + hexanoyl-CoA | intracellular | 2.3.1.155, 2.3.1.16, 2.3.1.9 | hadhb or acaa2 or acaa1 | -
MNXR343_i: butanoyl-CoA:acetyl-CoA C-butanoyltransferase | CoA + 3-oxohexanoyl-CoA <-> acetyl-CoA(4-) + butanoyl-CoA | intracellular | 2.3.1.155, 2.3.1.16, 2.3.1.9 | hadhb or acaa2 or acat2 or acat1 or acaa1 | -
MNXR55665_i: Acyl-CoA:acetyl-CoA C-acyltransferase | CoA + 3-oxo-fatty acyl-CoA <-> acetyl-CoA(4-) + acyl-CoA | intracellular | 2.3.1.16 | hadhb or acaa2 | -
MNXR47439_i: acyl-CoA:NADP+ 2-oxidoreductase | H(+) + trans-2,3-didehydroacyl-CoA + NADPH <-> acyl-CoA + NADP(+) | intracellular | 1.3.1.37, 1.3.1.38, 1.3.1.8, 1.3.1.93 | tecrb or tecra or tecrl2a or mecr | -
MNXR61150_i: long-chain fatty-acyl-CoA hydrolase | H2O + acyl-CoA <-> CoA + oleate | intracellular | 3.1.2.2 | acot7 or acot20 | -
MNXR61141_i: acyl-CoA:malonyl-CoA C-acyltransferase (decarboxylating) | CoA + CO(2) + 3-oxo-fatty acyl-CoA <-> malonyl-CoA(5-) + acyl-CoA | intracellular | 2.3.1.199 | elovl6 or elovl7b or elovl7a or elovl4b or elovl5 or elovl4a or elovl1b or elovl8b or elovl2 | -
MNXR15771_i: trans-Dec-2-enoyl-CoA reductase | H(+) + trans-dec-2-enoyl-CoA + NADPH <-> decanoyl-CoA + NADP(+) | intracellular | 1.3.1.38, 1.3.1.8 | mecr or acadl or acadm or acox3 or acox1 | -
MNXR11079_i: trans-Oct-2-enoyl-CoA reductase | H(+) + NADPH + trans-oct-2-enoyl-CoA <-> octanoyl-CoA(4-) + NADP(+) | intracellular | 1.3.1.38, 1.3.1.8 | mecr or acadl or acadm or acox3 or acox1 | -
MNXR11078_i: trans-Hex-2-enoyl-CoA reductase | H(+) + NADPH + trans-hex-2-enoyl-CoA <-> NADP(+) + hexanoyl-CoA | intracellular | 1.3.1.38, 1.3.1.8 | mecr or acadl or acadm or acox3 or acads or acox1 | -
MNXR48463_i: (3R)-3-Hydroxyacyl-CoA:NADP+ oxidoreductase | H(+) + NADPH + 3-oxo-fatty acyl-CoA <-> NADP(+) + (R)-3-hydroxyacyl-CoA | intracellular | 1.1.1.330, 1.1.1.36 | hsd17b12b or hsd17b12a | -
MNXR1988_i: Palmitoyl-CoA hydrolase | H2O + palmitoyl-CoA <-> H(+) + palmitate + CoA | intracellular | 3.1.2.2, 3.1.2.22 | ppt2b or ppt2a.5 or ppt2a.2 or ppt2a.1 or ppt2a.4 or ppt1 or ppt2a.1 or acot7 or acot20 or acsbg1 or acsl4b or acsbg2 or acsl4a or acsl1b or acsl5 or acsl1a or acsl3b or acsl6 or acsl3a | -
MNXR1871_i: (S)-3-Hydroxyhexadecanoyl-CoA hydro-lyase | H2O + (E)-hexadec-2-enoyl-CoA <-> (S)-3-hydroxypalmitoyl-CoA | intracellular | 4.2.1.17, 4.2.1.74 | echs1 or hadhaa or hadhab or ehhadh | -
MNXR2906_i: (S)-3-Hydroxyhexadecanoyl-CoA:NAD+ oxidoreductase | H(+) + NADH(2-) + 3-oxopalmitoyl-CoA(4-) <-> NAD(+) + (S)-3-hydroxypalmitoyl-CoA | intracellular | 1.1.1.211, 1.1.1.35 | hadhaa or hadhab or ehhadh or hadh | -
MNXR2905_i: (S)-3-Hydroxytetradecanoyl-CoA:NAD+ oxidoreductase | H(+) + NADH(2-) + 3-oxotetradecanoyl-CoA <-> (S)-3-hydroxytetradecanoyl-CoA + NAD(+) | intracellular | 1.1.1.211, 1.1.1.35 | hadhaa or hadhab or ehhadh or hadh | -
MNXR1870_i: (S)-3-Hydroxytetradecanoyl-CoA hydro-lyase | H2O + trans-tetradec-2-enoyl-CoA <-> (S)-3-hydroxytetradecanoyl-CoA | intracellular | 4.2.1.17, 4.2.1.74 | echs1 or hadhaa or hadhab or ehhadh | -
MNXR2904_i: (S)-3-hydroxydodecanoyl-CoA:NAD+ oxidoreductase | H(+) + NADH(2-) + 3-oxolauroyl-CoA <-> (S)-3-hydroxylauroyl-CoA + NAD(+) | intracellular | 1.1.1.211, 1.1.1.35 | hadhaa or hadhab or ehhadh or hadh | -
MNXR1869_i: (S)-3-Hydroxydodecanoyl-CoA hydro-lyase | H2O + trans-dodec-2-enoyl-CoA(4-) <-> (S)-3-hydroxylauroyl-CoA | intracellular | 4.2.1.17, 4.2.1.74 | echs1 or hadhaa or hadhab or ehhadh | -
MNXR2903_i: (S)-hydroxydecanoyl-CoA:NAD+ oxidoreductase | H(+) + NADH(2-) + 3-oxodecanoyl-CoA <-> (S)-3-hydroxydecanoyl-CoA + NAD(+) | intracellular | 1.1.1.211, 1.1.1.35 | hadhaa or hadhab or hadh or ehhadh | -
MNXR1868_i: (S)-Hydroxydecanoyl-CoA hydro-lyase | H2O + trans-dec-2-enoyl-CoA <-> (S)-3-hydroxydecanoyl-CoA | intracellular | 4.2.1.17, 4.2.1.74 | echs1 or hadhaa or hadhab or ehhadh | -
MNXR2902_i: (S)-hydroxyoctanoyl-CoA:NAD+ oxidoreductase | H(+) + NADH(2-) + 3-oxooctanoyl-CoA <-> (S)-3-hydroxyoctanoyl-CoA + NAD(+) | intracellular | 1.1.1.211, 1.1.1.35 | hadhaa or hadhab or hadh or ehhadh | -
MNXR1867_i: (S)-Hydroxyoctanoyl-CoA hydro-lyase | H2O + trans-oct-2-enoyl-CoA <-> (S)-3-hydroxyoctanoyl-CoA | intracellular | 4.2.1.17, 4.2.1.74 | echs1 or hadhaa or hadhab or ehhadh | -
MNXR2901_i: (S)-hydroxyhexanoyl-CoA:NAD+ oxidoreductase | H(+) + NADH(2-) + 3-oxohexanoyl-CoA <-> (S)-3-hydroxyhexanoyl-CoA + NAD(+) | intracellular | 1.1.1.211, 1.1.1.35 | hadhaa or hadhab or hadh or ehhadh | -
MNXR1866_i: (S)-Hydroxyhexanoyl-CoA hydro-lyase | H2O + trans-hex-2-enoyl-CoA <-> (S)-3-hydroxyhexanoyl-CoA | intracellular | 4.2.1.-, 4.2.1.17, 4.2.1.74 | echs1 or hadhaa or hadhab or ehhadh | -
MNXR48207_i: (3S)-3-Hydroxyacyl-CoA:NAD+ oxidoreductase | H(+) + NADH(2-) + 3-oxo-fatty acyl-CoA <-> NAD(+) + (S)-3-hydroxyacyl-CoA | intracellular | 1.1.1.211, 1.1.1.35 | hadh or hadhaa or hadhab | -
MNXR48515_i: (3S)-3-Hydroxyacyl-CoA hydro-lyase | H2O + trans-2,3-didehydroacyl-CoA <-> (S)-3-hydroxyacyl-CoA | intracellular | 4.2.1.134, 4.2.1.17, 4.2.1.74 | hacd2 or hacd1 or echs1 or hadhaa or hadhab | -

Genes: ppt2b, ppt2a.5, ppt2a.2, ppt2a.1, ppt2a.4, ppt1, acot7, acot20, acsbg1, acsl4b, acsbg2, acsl4a, acsl1b, acsl5, acsl1a, acsl3b, acsl6, acsl3a, mecr, acadl, acadm, acox3, acox1, acadvl, echs1, hadhaa, hadhab, ehhadh, hadh, hadhb, acaa2, acaa1, acads, acat2, acat1, hsd17b12b, hsd17b12a, tecrb, tecra, tecrl2a, hacd2, hacd1, elovl6, elovl7b, elovl7a, elovl4b, elovl5, elovl4a, elovl1b, elovl8b, elovl2